filtered-Reactions.tbl (DriesClose/Validation-PaRMMoSaHN): L-lysine fermentation to acetate and butanoate
Organism: an organism or community that the file does not name
4 reactions and 4 genes.

- Phosphate + Acetyl-CoA ⇌ CoA + Acetylphosphate in the cytosol. acetyl-CoA:phosphate acetyltransferase (EC 2.3.1.8), encoded by KDHFCO_04030.
- ATP + Acetate ⇌ ADP + Acetylphosphate in the cytosol. ATP:acetate phosphotransferase (EC 2.7.2.1), encoded by KDHFCO_11885 or KDHFCO_11890.
- 2 Acetyl-CoA ⇌ CoA + Acetoacetyl-CoA in the cytosol. Acetyl-CoA:acetyl-CoA C-acetyltransferase (EC 2.3.1.16, 2.3.1.9), encoded by KDHFCO_04870.
- Acetyl-CoA + Butyryl-CoA ⇌ CoA + 3-Oxohexanoyl-CoA in the cytosol. butanoyl-CoA:acetyl-CoA C-butanoyltransferase (EC 2.3.1.9, 2.3.1.16), encoded by KDHFCO_04870.